SRR9274739.asm1 (Gibbons-Lab/2021_microbiome_course_data): PHAs Metabolism
Organism: an organism or community that the file does not name
94 reactions and 3 genes.
The model file names no subsystems; reactions are grouped by the subsystem or pathway that their identifiers have in BiGG, VMH, KEGG or MetaCyc, so a group may be only a fragment of its pathway.

1. 3 Hydroxyacyl ACPCoA Transacylase (3HAACOAT80)
   (R)-3-Hydroxyoctanoyl-[acyl-carrier protein] + CoA <-> Acyl carrier protein + (R)-Hydroxyoctanoyl-CoA  (cytosol)

2. 3 hydroxyacyl Coa dehydratase   3R  3 hydroxyoctanoyl CoA (RECOAH3)
   (R)-Hydroxyoctanoyl-CoA <-> H2O + Trans-Oct-2-enoyl-CoA  (cytosol)
   Genes: k141_147_13

3. R hydroxy acyl CoA thioesterase  C80 (RHACOAE80)
   (R)-Hydroxyoctanoyl-CoA + H2O -> 3 hydroxyoctanoic acid + CoA + H+  (cytosol)

4. R 3 Hydroxyacid Acyl CoA Synthetase  C80 (ACSPHAC80)
   3 hydroxyoctanoic acid + ATP + CoA -> (R)-Hydroxyoctanoyl-CoA + AMP + Diphosphate  (cytosol)
   Genes: k141_16_97

5. 3R  3 Hydroxyacyl CoANADP oxidoreductase (RHACOAR80), EC 1.1.1.36
   3-Oxooctanoyl-CoA + H+ + NADPH <-> (R)-Hydroxyoctanoyl-CoA + NADP+  (cytosol)
   Genes: k141_99_19

6. R 3 Hydroxyacid Acyl CoA Synthetase  C40 (ACSPHAC40)
   ATP + (R)-3-Hydroxybutanoate + CoA -> (R)-3-Hydroxybutyryl-CoA + AMP + Diphosphate  (cytosol)
   Genes: k141_16_97

7. 3R  3 Hydroxyacyl CoANADP oxidoreductase (RHACOAR100), EC 1.1.1.36
   3-Oxodecanoyl-CoA + H+ + NADPH <-> (R)-Hydroxydecanoyl-CoA + NADP+  (cytosol)
   Genes: k141_99_19

8. 3 hydroxyacyl Coa dehydratase   3R  3 hydroxydecanoyl CoA (RECOAH4)
   (R)-Hydroxydecanoyl-CoA <-> Trans-Dec-2-enoyl-CoA + H2O  (cytosol)
   Genes: k141_147_13

9. R hydroxy acyl CoA thioesterase  C100 (RHACOAE100)
   (R)-Hydroxydecanoyl-CoA + H2O -> 3 hydroxydecanoic acid + CoA + H+  (cytosol)

10. R 3 Hydroxyacid Acyl CoA Synthetase  C100 (ACSPHAC100)
   3 hydroxydecanoic acid + ATP + CoA -> (R)-Hydroxydecanoyl-CoA + AMP + Diphosphate  (cytosol)
   Genes: k141_16_97

11. R  Hydroxyacyl CoANADP oxidoreductase (RHACOAR120)
   3-Oxododecanoyl-CoA + H+ + NADPH <-> (R)-3-Hydroxydodecanoyl-CoA + NADP+  (cytosol)
   Genes: k141_99_19

12. 3 hydroxyacyl Coa dehydratase   3R  3 hydroxydodecanoyl CoA (RECOAH5)
   (R)-3-Hydroxydodecanoyl-CoA <-> Trans-Dodec-2-enoyl-CoA + H2O  (cytosol)
   Genes: k141_147_13

13. R hydroxy acyl CoA thioesterase  C120 (RHACOAE120)
   (R)-3-Hydroxydodecanoyl-CoA + H2O -> 3 Hydroxydodecanoic acid + CoA + H+  (cytosol)

14. R 3 Hydroxyacid Acyl CoA Synthetase  C120 (ACSPHAC120)
   3 Hydroxydodecanoic acid + ATP + CoA -> (R)-3-Hydroxydodecanoyl-CoA + AMP + Diphosphate  (cytosol)
   Genes: k141_16_97

15. R  Hydroxyacyl CoANADP oxidoreductase (RHACOAR121d5)
   3 oxo 5Z dodedecenyl CoA + H+ + NADPH <-> (R)-Hydroxydodecanoyl-5-en-CoA + NADP+  (cytosol)
   Genes: k141_99_19

16. 3 hydroxyacyl Coa dehydratase   3R  3 hydroxy  5Z  dodedecenyl CoA (RECOAH22)
   (R)-Hydroxydodecanoyl-5-en-CoA <-> Trans cis dodedeca 2 5 dienoyl CoA + H2O  (cytosol)
   Genes: k141_147_13

17. R hydroxy acyl CoA thioesterase  C121 (RHACOAE121)
   (R)-Hydroxydodecanoyl-5-en-CoA + H2O -> 3 Hydroxydodecanoic 5 en acid + CoA + H+  (cytosol)

18. R 3 Hydroxyacid Acyl CoA Synthetase  C121 (ACSPHAC121)
   3 Hydroxydodecanoic 5 en acid + ATP + CoA -> (R)-Hydroxydodecanoyl-5-en-CoA + AMP + Diphosphate  (cytosol)
   Genes: k141_16_97

19. R  Hydroxyacyl CoANADP oxidoreductase (RHACOAR121d6)
   3 oxo 6Z dodedecenyl CoA + H+ + NADPH <-> 3 hydroxy 6Z dodedecenyl CoA + NADP+  (cytosol)
   Genes: k141_99_19

20. 3 hydroxyacyl Coa dehydratase   R  3 hydroxy  6Z  dodedecenyl CoA (RECOAH25)
   3 hydroxy 6Z dodedecenyl CoA <-> Trans cis dodedec 2 6 dienoyl CoA + H2O  (cytosol)
   Genes: k141_147_13

21. R hydroxy acyl CoA thioesterase  C121d6 (RHACOAE121d6)
   3 hydroxy 6Z dodedecenyl CoA + H2O -> 3 Hydroxydodecanoic 6 en acid + CoA + H+  (cytosol)

22. R 3 Hydroxyacid Acyl CoA Synthetase  C121d6 (ACSPHAC121d6)
   3 Hydroxydodecanoic 6 en acid + ATP + CoA -> 3 hydroxy 6Z dodedecenyl CoA + AMP + Diphosphate  (cytosol)
   Genes: k141_16_97

23. 3R  3 Hydroxyacyl CoANADP oxidoreductase (RHACOAR140), EC 1.1.1.36
   3-Oxotetradecanoyl-CoA + H+ + NADPH <-> (R)-3-hydroxytetradecanoyl-coa + NADP+  (cytosol)
   Genes: k141_99_19

24. 3 hydroxyacyl Coa dehydratase   3R  3 hydroxytetradecanoyl CoA (RECOAH6)
   (R)-3-hydroxytetradecanoyl-coa <-> H2O + Trans-Tetradec-2-enoyl-CoA  (cytosol)
   Genes: k141_147_13

25. R hydroxy acyl CoA thioesterase  C140 (RHACOAE140)
   (R)-3-hydroxytetradecanoyl-coa + H2O -> 3 Hydroxytetradecanoic acid + CoA + H+  (cytosol)

26. R 3 Hydroxyacid Acyl CoA Synthetase  C140 (ACSPHAC140)
   3 Hydroxytetradecanoic acid + ATP + CoA -> (R)-3-hydroxytetradecanoyl-coa + AMP + Diphosphate  (cytosol)
   Genes: k141_16_97

27. R  Hydroxyacyl CoANADP oxidoreductase (RHACOAR141d5)
   3 oxo 5Z tetradecenyl CoA + H+ + NADPH <-> 3 hydroxy 5Z tetradecenyl CoA + NADP+  (cytosol)
   Genes: k141_99_19

28. 3 hydroxyacyl Coa dehydratase   3R  3 hydroxy  5Z  tetradecenyl CoA (RECOAH23)
   3 hydroxy 5Z tetradecenyl CoA <-> H2O + Trans cis tetradeca 2 5 dienoyl CoA  (cytosol)
   Genes: k141_147_13

29. R hydroxy acyl CoA thioesterase  C141 (RHACOAE141d5)
   3 hydroxy 5Z tetradecenyl CoA + H2O -> 3 hydroxy 5Z tetradecenic acid + CoA + H+  (cytosol)

30. R 3 Hydroxyacid Acyl CoA Synthetase  C141 (ACSPHAC141d5)
   3 hydroxy 5Z tetradecenic acid + ATP + CoA -> 3 hydroxy 5Z tetradecenyl CoA + AMP + Diphosphate  (cytosol)
   Genes: k141_16_97

31. R  Hydroxyacyl CoANADP oxidoreductase (RHACOAR141d7)
   3 oxo 7Z tetradecenyl CoA + H+ + NADPH <-> (R)-3-hydroxy-cis-myristol-7-eoyl-CoA + NADP+  (cytosol)
   Genes: k141_99_19

32. 3 hydroxyacyl Coa dehydratase   3R  3 hydroxy  7Z  tetradecenyl CoA (RECOAH21)
   (R)-3-hydroxy-cis-myristol-7-eoyl-CoA <-> H2O + Trans cis tetradeca 2 7 dienoyl CoA  (cytosol)
   Genes: k141_147_13

33. R hydroxy acyl CoA thioesterase  C141 (RHACOAE141)
   (R)-3-hydroxy-cis-myristol-7-eoyl-CoA + H2O -> 3 hydroxy cis myristol 7 en + CoA + H+  (cytosol)

34. R 3 Hydroxyacid Acyl CoA Synthetase  C141 (ACSPHAC141)
   3 hydroxy cis myristol 7 en + ATP + CoA -> (R)-3-hydroxy-cis-myristol-7-eoyl-CoA + AMP + Diphosphate  (cytosol)
   Genes: k141_16_97

35. R  Hydroxyacyl CoANADP oxidoreductase (RHACOAR142)
   3 oxo 5Z 8Z tetradec dienyl CoA + H+ + NADPH <-> 3 hydroxy 5Z 8Z tetradecedienyl CoA + NADP+  (cytosol)
   Genes: k141_99_19

36. 3 hydroxyacyl Coa dehydratase   3R  3 hydroxy 5Z 8Z  tetradecedienyl CoA (RECOAH24)
   3 hydroxy 5Z 8Z tetradecedienyl CoA <-> H2O + Trans cis cis tetradec 2 5 8 trienoyl CoA  (cytosol)
   Genes: k141_147_13

37. R hydroxy acyl CoA thioesterase  C142 (RHACOAE142)
   3 hydroxy 5Z 8Z tetradecedienyl CoA + H2O -> 3 hydroxy 5Z 8Z tetradecedienic acid + CoA + H+  (cytosol)

38. R 3 Hydroxyacid Acyl CoA Synthetase  C142 (ACSPHAC142)
   3 hydroxy 5Z 8Z tetradecedienic acid + ATP + CoA -> 3 hydroxy 5Z 8Z tetradecedienyl CoA + AMP + Diphosphate  (cytosol)
   Genes: k141_16_97

39. 3R  3 Hydroxyacyl CoANADP oxidoreductase (RHACOAR60), EC 1.1.1.36
   3-Oxohexanoyl-CoA + H+ + NADPH <-> (R)-Hydroxyhexanoyl-CoA + NADP+  (cytosol)
   Genes: k141_99_19

40. 3 hydroxyacyl Coa dehydratase   3R  3 hydroxyhexanoyl CoA (RECOAH2)
   (R)-Hydroxyhexanoyl-CoA <-> H2O + Trans-Hex-2-enoyl-CoA  (cytosol)
   Genes: k141_147_13

41. R hydroxy acyl CoA thioesterase  C60 (RHACOAE60)
   (R)-Hydroxyhexanoyl-CoA + H2O -> 3 hydroxyhexanoic acid + CoA + H+  (cytosol)

42. R 3 Hydroxyacid Acyl CoA Synthetase  C60 (ACSPHAC60)
   3 hydroxyhexanoic acid + ATP + CoA -> (R)-Hydroxyhexanoyl-CoA + AMP + Diphosphate  (cytosol)
   Genes: k141_16_97

43. 3R  3 Hydroxyacyl CoANADP oxidoreductase (RHACOAR70)
   3 oxoheptanoyl CoA + H+ + NADPH <-> 3 Hydroxyheptanoyl CoA + NADP+  (cytosol)
   Genes: k141_99_19

44. 3 hydroxyacyl Coa dehydratase   3R  3 hydroxyheptanoyl CoA (RECOAH9)
   3 Hydroxyheptanoyl CoA <-> H2O + Hep 2 enoyl CoA  (cytosol)
   Genes: k141_147_13

45. R hydroxy acyl CoA thioesterase  C70 (RHACOAE70)
   3 Hydroxyheptanoyl CoA + H2O -> 3 hydroxyheptanoic acid + CoA + H+  (cytosol)

46. R 3 Hydroxyacid Acyl CoA Synthetase  C70 (ACSPHAC70)
   3 hydroxyheptanoic acid + ATP + CoA -> 3 Hydroxyheptanoyl CoA + AMP + Diphosphate  (cytosol)
   Genes: k141_16_97

47. 3R  3 Hydroxyacyl CoANADP oxidoreductase (RHACOAR90)
   3 Oxononanoyl CoA + H+ + NADPH <-> 3 Hydroxynonanoyl CoA + NADP+  (cytosol)
   Genes: k141_99_19

48. 3 hydroxyacyl Coa dehydratase   3R  3 hydroxynonanoyl CoA (RECOAH10)
   3 Hydroxynonanoyl CoA <-> H2O + Nona 2 enoyl CoA  (cytosol)
   Genes: k141_147_13

49. R hydroxy acyl CoA thioesterase  C90 (RHACOAE90)
   3 Hydroxynonanoyl CoA + H2O -> 3 hydroxynonanoic acid + CoA + H+  (cytosol)

50. R 3 Hydroxyacid Acyl CoA Synthetase  C90 (ACSPHAC90)
   3 hydroxynonanoic acid + ATP + CoA -> 3 Hydroxynonanoyl CoA + AMP + Diphosphate  (cytosol)
   Genes: k141_16_97

51. R  Hydroxyacyl CoANADP oxidoreductase (RHACOARP100)
   3 Oxophenyldecanoyl CoA + H+ + NADPH <-> 3 Hydroxyphenyldecanoyl CoA + NADP+  (cytosol)
   Genes: k141_99_19

52. 3 hydroxyacyl Coa dehydratase   3R  3 hydroxyphenyldecanoyl CoA (RECOAH11)
   3 Hydroxyphenyldecanoyl CoA <-> H2O + Phenyl deca 2 enoyl CoA  (cytosol)
   Genes: k141_147_13

53. R hydroxy phenyl acyl CoA thioesterase  Phenyl C100 (RHACOAEP100)
   3 Hydroxyphenyldecanoyl CoA + H2O -> 3 Hydroxy 10 phenyldecanoic acid + CoA + H+  (cytosol)

54. R 3 Hydroxyacid Acyl CoA Synthetase  Phenyl C100 (ACSPHACP100)
   3 Hydroxy 10 phenyldecanoic acid + ATP + CoA -> 3 Hydroxyphenyldecanoyl CoA + AMP + Diphosphate  (cytosol)
   Genes: k141_16_97

55. R  Hydroxyacyl CoANADP oxidoreductase (RHACOARP40)
   3 Oxophenylbutanoyl CoA + H+ + NADPH <-> 3 Hydroxyphenylbutanoyl CoA + NADP+  (cytosol)
   Genes: k141_99_19

56. 3 hydroxyacyl Coa dehydratase   3R  3 hydroxyphenylbutanoyl CoA (RECOAH17)
   3 Hydroxyphenylbutanoyl CoA <-> H2O + 4 Phenyl but 2 enoyl CoA  (cytosol)
   Genes: k141_147_13

57. R hydroxy phenyl acyl CoA thioesterase  Phenyl C40 (RHACOAEP40)
   3 Hydroxyphenylbutanoyl CoA + H2O -> 3 Hydroxyphenylbutanoic acid + CoA + H+  (cytosol)

58. R 3 Hydroxyacid Acyl CoA Synthetase  Phenyl C40 (ACSPHACP40)
   3 Hydroxyphenylbutanoic acid + ATP + CoA -> 3 Hydroxyphenylbutanoyl CoA + AMP + Diphosphate  (cytosol)
   Genes: k141_16_97

59. R  Hydroxyacyl CoANADP oxidoreductase (RHACOARP50)
   3 Oxophenylpentanoyl CoA + H+ + NADPH <-> 3 Hydroxyphenylpentanoyl CoA + NADP+  (cytosol)
   Genes: k141_99_19

60. 3 hydroxyacyl Coa dehydratase   3R  3 hydroxyphenylpentanoyl CoA (RECOAH16)
   3 Hydroxyphenylpentanoyl CoA <-> H2O + Phenyl pent 2 enoyl CoA  (cytosol)
   Genes: k141_147_13

61. R hydroxy phenyl acyl CoA thioesterase  Phenyl C50 (RHACOAEP50)
   3 Hydroxyphenylpentanoyl CoA + H2O -> 3 Hydroxy 5 phenylpentanoic acic + CoA + H+  (cytosol)

62. R 3 Hydroxyacid Acyl CoA Synthetase  Phenyl C50 (ACSPHACP50)
   3 Hydroxy 5 phenylpentanoic acic + ATP + CoA -> 3 Hydroxyphenylpentanoyl CoA + AMP + Diphosphate  (cytosol)
   Genes: k141_16_97

63. R  Hydroxyacyl CoANADP oxidoreductase (RHACOARP60)
   3 Oxophenylhexanoyl CoA + H+ + NADPH <-> 3 Hydroxyphenylhexanoyl CoA + NADP+  (cytosol)
   Genes: k141_99_19

64. 3 hydroxyacyl Coa dehydratase   3R  3 hydroxyphenylhexanoyl CoA (RECOAH15)
   3 Hydroxyphenylhexanoyl CoA <-> H2O + Phenyl hexa 2 enoyl CoA  (cytosol)
   Genes: k141_147_13

65. R hydroxy phenyl acyl CoA thioesterase  Phenyl C60 (RHACOAEP60)
   3 Hydroxyphenylhexanoyl CoA + H2O -> 3 Hydroxy 6 phenylhexanoic acid + CoA + H+  (cytosol)

66. R 3 Hydroxyacid Acyl CoA Synthetase  Phenyl C60 (ACSPHACP60)
   3 Hydroxy 6 phenylhexanoic acid + ATP + CoA -> 3 Hydroxyphenylhexanoyl CoA + AMP + Diphosphate  (cytosol)
   Genes: k141_16_97

67. R  Hydroxyacyl CoANADP oxidoreductase (RHACOARP70)
   3 Oxophenylheptanoyl CoA + H+ + NADPH <-> 3 Hydroxyphenylheptanoyl CoA + NADP+  (cytosol)
   Genes: k141_99_19

68. 3 hydroxyacyl Coa dehydratase   3R  3 hydroxyphenylheptanoyl CoA (RECOAH14)
   3 Hydroxyphenylheptanoyl CoA <-> H2O + Phenyl hepta 2 enoyl CoA  (cytosol)
   Genes: k141_147_13

69. R hydroxy phenyl acyl CoA thioesterase  Phenyl C70 (RHACOAEP70)
   3 Hydroxyphenylheptanoyl CoA + H2O -> 3 Hydroxy 7 phenylheptanoic acid + CoA + H+  (cytosol)

70. R 3 Hydroxyacid Acyl CoA Synthetase  Phenyl C70 (ACSPHACP70)
   3 Hydroxy 7 phenylheptanoic acid + ATP + CoA -> 3 Hydroxyphenylheptanoyl CoA + AMP + Diphosphate  (cytosol)
   Genes: k141_16_97

71. R  Hydroxyacyl CoANADP oxidoreductase (RHACOARP80)
   3 Oxophenyloctanoyl CoA + H+ + NADPH <-> 3 Hydroxyphenyloctanoyl CoA + NADP+  (cytosol)
   Genes: k141_99_19

72. 3 hydroxyacyl Coa dehydratase   3R  3 hydroxyphenyloctanoyl CoA (RECOAH13)
   3 Hydroxyphenyloctanoyl CoA <-> H2O + Phenyl octa 2 enoyl CoA  (cytosol)
   Genes: k141_147_13

73. R hydroxy phenyl acyl CoA thioesterase  Phenyl C80 (RHACOAEP80)
   3 Hydroxyphenyloctanoyl CoA + H2O -> 3 Hydroxy 8 phenyloctanoic acid + CoA + H+  (cytosol)

74. R 3 Hydroxyacid Acyl CoA Synthetase  Phenyl C80 (ACSPHACP80)
   3 Hydroxy 8 phenyloctanoic acid + ATP + CoA -> 3 Hydroxyphenyloctanoyl CoA + AMP + Diphosphate  (cytosol)
   Genes: k141_16_97

75. R  Hydroxyacyl CoANADP oxidoreductase (RHACOARP90)
   3 Oxophenylnonanoyl CoA + H+ + NADPH <-> 3 Hydroxyphenylnonanoyl CoA + NADP+  (cytosol)
   Genes: k141_99_19

76. 3 hydroxyacyl Coa dehydratase   3R  3 hydroxyphenylnonanoyl CoA (RECOAH12)
   3 Hydroxyphenylnonanoyl CoA <-> H2O + Phenyl nona 2 enoyl CoA  (cytosol)
   Genes: k141_147_13

77. R hydroxy phenyl acyl CoA thioesterase  Phenyl C90 (RHACOAEP90)
   3 Hydroxyphenylnonanoyl CoA + H2O -> 3 Hydroxy 9 phenylnonanoic acid + CoA + H+  (cytosol)

78. R 3 Hydroxyacid Acyl CoA Synthetase  Phenyl C90 (ACSPHACP90)
   3 Hydroxy 9 phenylnonanoic acid + ATP + CoA -> 3 Hydroxyphenylnonanoyl CoA + AMP + Diphosphate  (cytosol)
   Genes: k141_16_97

79. R  Hydroxyacyl CoANADP oxidoreductase (RHACOART60)
   3 Oxo 6 acetylthiohexanoyl CoA + H+ + NADPH <-> 3 Hydroxy 6 acetylthiohexanoyl CoA + NADP+  (cytosol)
   Genes: k141_99_19

80. 3 hydroxyacyl Coa dehydratase   3R  3 hydroxy 6 acetylthiohexanoyl CoA (RECOAH19)
   3 Hydroxy 6 acetylthiohexanoyl CoA <-> 6 acetylthiohex 2 enoyl CoA + H2O  (cytosol)
   Genes: k141_147_13

81. R hydroxy acetylthio acyl CoA thioesterase  Acetylthio C60 (RHACOAET60)
   3 Hydroxy 6 acetylthiohexanoyl CoA + H2O -> 3 Hydroxy 6acetylthiohexanoic acid + CoA + H+  (cytosol)

82. R 3 Hydroxyacid Acyl CoA Synthetase  Acetylthio C60 (ACSPHACT60)
   3 Hydroxy 6acetylthiohexanoic acid + ATP + CoA -> 3 Hydroxy 6 acetylthiohexanoyl CoA + AMP + Diphosphate  (cytosol)
   Genes: k141_16_97

83. R 3 Hydroxyacid Acyl CoA Synthetase  C101 (ACSPHAC101)
   3 Hydroxy 4Z decenic acid + ATP + CoA -> 3 Hydroxy 4Z decenoyl CoA + AMP + Diphosphate  (cytosol)
   Genes: k141_16_97

84. 3 hydroxyacyl Coa dehydratase   R  3 hydroxy  4Z  decenyl CoA (RECOAH26)
   3 Hydroxy 4Z decenoyl CoA <-> 2 trans 4 cis decadienoyl CoA + H2O  (cytosol)
   Genes: k141_147_13

85. R hydroxy phenyl acyl CoA thioesterase  C101 (RHACOAEP101)
   3 Hydroxy 4Z decenoyl CoA + H2O -> 3 Hydroxy 4Z decenic acid + CoA + H+  (cytosol)

86. R 3 Hydroxyacid Acyl CoA Synthetase  C160 (ACSPHAC160)
   3 Hydroxyhexadecanoic acid + ATP + CoA -> 3 Hydroxyhexadecanoyl CoA + AMP + Diphosphate  (cytosol)
   Genes: k141_16_97

87. 3 hydroxyacyl Coa dehydratase   3R  3 hydroxyhexadecanoyl CoA (RECOAH7)
   3 Hydroxyhexadecanoyl CoA <-> H2O + Trans-Hexadec-2-enoyl-CoA  (cytosol)
   Genes: k141_147_13

88. R hydroxy acyl CoA thioesterase  C160 (RHACOAE160)
   3 Hydroxyhexadecanoyl CoA + H2O -> 3 Hydroxyhexadecanoic acid + CoA + H+  (cytosol)

89. R 3 Hydroxyacid Acyl CoA Synthetase  C50 (ACSPHAC50)
   3 Hydroxypentanoic acid + ATP + CoA -> 3 Hydroxpypentoyl CoA + AMP + Diphosphate  (cytosol)
   Genes: k141_16_97

90. 3 hydroxyacyl Coa dehydratase   3R  3 hydroxypentanoyl CoA (RECOAH8)
   3 Hydroxpypentoyl CoA <-> H2O + Pent-2-enoyl-CoA  (cytosol)
   Genes: k141_147_13

91. R hydroxy acyl CoA thioesterase  C50 (RHACOAE50)
   3 Hydroxpypentoyl CoA + H2O -> 3 Hydroxypentanoic acid + CoA + H+  (cytosol)

92. R 3 Hydroxyacid Acyl CoA Synthetase  Acetylthio C40 (ACSPHACT40)
   3 Hydroxy 4 acetylthiobutanoic acid + ATP + CoA -> 3 Hydroxy 4 acetylthiobutanyl CoA + AMP + Diphosphate  (cytosol)
   Genes: k141_16_97

93. 3 hydroxyacyl Coa dehydratase   3R  3 hydroxy 4 acetylthiobutanoyl CoA (RECOAH20)
   3 Hydroxy 4 acetylthiobutanyl CoA <-> 4 acetylthiobut 2 enoyl CoA + H2O  (cytosol)
   Genes: k141_147_13

94. R hydroxy acetylthio acyl CoA thioesterase  Acetylthio C40 (RHACOAET40)
   3 Hydroxy 4 acetylthiobutanyl CoA + H2O -> 3 Hydroxy 4 acetylthiobutanoic acid + CoA + H+  (cytosol)